Starch and sucrose metabolism in Saccharomyces cerevisiae S288C
Subsystem of The Consensus Genome-Scale Metabolic Model of Yeast (hongzhonglu/digital_cell_course), a genome-scale metabolic model of Saccharomyces cerevisiae S288C. It holds 10 reactions and 23 genes.

- UDP-D-glucose [cytoplasm] → (1->3)-beta-D-glucan [cell envelope] + H+ [cytoplasm] + UDP [cytoplasm]. 1,3-beta-glucan synthase (EC 2.4.1.34), encoded by (RHO1 and FKS1) or (RHO1 and GSC2) or (RHO1 and FKS3). PMID 7649185. MetaNetX ID curated (PR #220)
- UDP-D-glucose [cytoplasm] → (1->6)-beta-D-glucan [cell envelope] + H+ [cytoplasm] + UDP [cytoplasm]. 1,6-beta-glucan synthase, encoded by SKN1 or KRE6. PMID 8321211.
- H2O + trehalose → 2 D-glucose in the vacuole. alpha,alpha-trehalase (EC 3.2.1.28), encoded by ATH1 or NTH2.
- D-glucose 6-phosphate + UDP-D-glucose → alpha,alpha-trehalose 6-phosphate + H+ + UDP in the cytoplasm. alpha,alpha-trehalose-phosphate synthase (UDP-forming) (EC 2.4.1.15, 3.1.3.12), encoded by (TPS1 and TPS2 and TSL1) or (TPS1 and TPS2 and TPS3). PMID 21623372. MetaNetX ID curated (PR #220)
- alpha,alpha-trehalose 6-phosphate + H2O → phosphate + trehalose in the cytoplasm. trehalose-phosphatase (EC 2.4.1.15, 3.1.3.12), encoded by (TPS1 and TPS2 and TSL1) or (TPS1 and TPS2 and TPS3). PMID 21623372.
- H2O + trehalose → 2 D-glucose in the cytoplasm. alpha,alpha-trehalase (EC 3.2.1.28), encoded by NTH1. PMID 8764988.
- (1->3)-beta-D-glucan + H2O → D-glucose in the extracellular. exo-1,3-beta-glucan glucohydrase (EC 3.2.1.58, 3.2.1.6), encoded by EXG2 or BGL2 or EXG1 or DSE4 or SPR1. PMID 8458852.
- UDP-D-glucose → glycogen + H+ + UDP in the cytoplasm. glycogen (starch) synthase (EC 2.4.1.11, 2.4.1.186), encoded by (GSY1 and GLG2) or (GSY1 and GLG1) or (GLG2 and GSY2) or (GLG1 and GSY2). PMID 8900126. MetaNetX ID curated (PR #220) | model.S(610,399) curated (PR #222)
- glycogen + phosphate → D-glucose 1-phosphate in the cytoplasm. glycogen phosphorylase (EC 2.4.1.1), encoded by GPH1.
- H2O + 6-O-alpha-D-glucopyranosyl-D-fructofuranose → D-fructose + D-glucose in the cytoplasm. alpha-glucosidase (EC 3.2.1.20), no gene assigned. added after the Biolog update (PR #149); sabiork:11700;6-O-alpha-D-glucopyranosyl-D-fructofuranose_C Source

Genes: RHO1, FKS1, GSC2, FKS3, SKN1, KRE6, ATH1, NTH2, NTH1, TPS1, TPS2, TSL1, TPS3, EXG2, BGL2, EXG1, DSE4, SPR1, GSY1, GLG2, GLG1, GSY2, GPH1